One subsystem of AGORA2 Enterococcus faecium TC 6, a genome-scale metabolic model of Enterococcus faecium TC 6, version 2.01: 9 reactions and 6 genes.

- H+ + 2 Pyruvate -> (S)-2-Acetolactate + CO2 in the cytosol. acetolactate synthase (EC 2.2.1.6), encoded by WP_002317575.1.
- H+ + Pyruvate + Thiamine diphosphate -> CO2 + Hydroxy ethyl Thiamin diphosphate in the cytosol. pyruvatethiamin diphosphate acetaldehydetransferase (EC 2.2.1.6), encoded by EFZG_RS10775 or (EFZG_RS12970 and EFZG_RS12965) or WP_002317575.1.
- 2-Oxoglutarate + L-isoleucine <-> 3-methyl-2-oxopentanoate + L-glutamate in the cytosol. Isoleucine Transaminase (EC 2.6.1.42), encoded by 565666.3.1111_18.peg.
- 3-methyl-2-oxopentanoate + CoA + NAD+ -> 2-methylbutanoyl-CoA(4-) + CO2 + NADH in the cytosol. 2-oxoisovalerate dehydrogenase (acylating; 3-methyl-2-oxopentanoate) (EC 1.2.1.25), no gene assigned.
- 2-Oxoglutarate + L-leucine <-> 4-methyl-2-oxopentanoate + L-glutamate in the cytosol. Leucine Transaminase (EC 2.6.1.42, 2.6.1.6, 2.6.1.67), encoded by 565666.3.1111_18.peg.
- 4-methyl-2-oxopentanoate + CoA + NAD+ <-> CO2 + Isovaleryl-CoA + NADH in the cytosol. 2-oxoisovalerate dehydrogenase (acylating; 4-methyl-2-oxopentaoate) (EC 1.2.1.25), no gene assigned.
- 2-Oxoglutarate + L-valine <-> 3-methyl-2-oxobutanoate + L-glutamate in the cytosol. Valine Transaminase (EC 2.6.1.42, 2.6.1.6), encoded by 565666.3.1111_18.peg.
- S-Acetyldihydrolipoamide + Thiamine diphosphate -> Hydroxy ethyl Thiamin diphosphate + lipoamide in the cytosol. Lipoamide synthase (EC 1.2.4.1), encoded by EFZG_RS12965 and EFZG_RS12970.
- H+ + L-valine <-> CO2 + Isobutylamine in the cytosol. L-Valine carboxy-lyase, encoded by E6A31_RS02680 [WP_002293608.1].

Subsystem: Valine, leucine, and isoleucine metabolism